Pyrimidine synthesis in Escherichia coli P0301867 11
Subsystem of AGORA2 Escherichia coli P0301867 11, a genome-scale metabolic model of Escherichia coli P0301867 11, version 2.01. It holds 23 reactions and 17 genes.

reaction | equation | compartment | EC | gene rule | PMID
CBPS: Carbamoyl-Phosphate Synthase (Glutamine-Hydrolysing) | 2 ATP + L-glutamine + H2O + Bicarbonate → 2 ADP + Carbamoyl phosphate + L-glutamate + 2 H+ + phosphate | cytosol | 6.3.5.5 | 1116072.3.93_4.peg or 1116072.3.94_1.peg | -
ASPCT: aspartate carbamoyltransferase | L-aspartate + Carbamoyl phosphate → N-Carbamoyl-L-aspartate + H+ + phosphate | cytosol | 2.1.3.2 | 1116072.3.4775_5.peg | -
DHORTS: Dihydroorotase | (S)-dihydroorotate + H2O ⇌ N-Carbamoyl-L-aspartate + H+ | cytosol | 3.5.2.3 | 1116072.3.1263_6.peg | -
CTPS2: CTP Synthase (Glutamine) | ATP + L-glutamine + H2O + UTP → ADP + CTP + L-glutamate + 2 H+ + phosphate | cytosol | 6.3.4.2 | 1116072.3.3025_19.peg | -
DHORD2: dihydoorotic acid dehydrogenase (quinone8) | (S)-dihydroorotate + Ubiquinone-8 → Orotate + Ubiquinol-8 | cytosol | 1.3.5.2 | 1116072.3.1142_12.peg | -
OROTPT: Orotidine-5-phosphate pyrophosphate phosphoribosyltransferase | Orotate + 5-Phospho-alpha-D-ribose 1-diphosphate → Orotidine 5-phosphate + Diphosphate | cytosol | 2.4.2.10 | 1116072.3.4063_13.peg | -
OMPDC: Orotidine-5-Phosphate Decarboxylase | H+ + Orotidine 5-phosphate → CO2 + UMP | cytosol | 4.1.1.23 | 1116072.3.1507_14.peg | -
DHORD5: dihydroorotic acid (menaquinone-8) | (S)-dihydroorotate + Menaquinone 8 → Menaquinol 8 + Orotate | cytosol | 1.3.5.2 | 1116072.3.1142_12.peg | -
URIK1: Uridine Kinase (ATP:Uridine) | ATP + Uridine → ADP + H+ + UMP | cytosol | 2.7.1.213, 2.7.1.48 | ECP030186711_RS11690 | -
URIK10: cytidine kinase (dCTP:Cytidine) | Cytidine + dCTP → CMP + dCDP + H+ | cytosol | 2.7.1.48 | ECP030186711_RS11690 | -
URIK11: cytidine kinase (dUTP:Cytidine) | Cytidine + dUTP → CMP + dUDP + H+ | cytosol | 2.7.1.48 | ECP030186711_RS11690 | -
URIK12: cytidine kinase (dATP:Cytidine) | Cytidine + dATP → CMP + dADP + H+ | cytosol | 2.7.1.48 | ECP030186711_RS11690 | -
URIK13: cytidine kinase (dGTP:Cytidine) | Cytidine + dGTP → CMP + dGDP + H+ | cytosol | 2.7.1.48 | ECP030186711_RS11690 | -
URIK14: cytidine kinase (dTTP:Cytidine) | Cytidine + dTTP → CMP + dTDP + H+ | cytosol | 2.7.1.48 | ECP030186711_RS11690 | -
URIK2: uridine kinase (GTP:Uridine) | GTP + Uridine → GDP + H+ + UMP | cytosol | 2.7.1.48 | ECP030186711_RS11690 | -
URIK3: uridine kinase (ITP:Uridine) | ITP(3-) + Uridine → H+ + IDP(3-) + UMP | cytosol | 2.7.1.48 | ECP030186711_RS11690 | -
URIK4: uridine kinase (UTP:Uridine) | Uridine + UTP → H+ + UDP + UMP | cytosol | 2.7.1.48 | ECP030186711_RS11690 | -
URIK5: uridine kinase (dCTP:Uridine) | dCTP + Uridine → dCDP + H+ + UMP | cytosol | 2.7.1.48 | ECP030186711_RS11690 | -
URIK6: uridine kinase (dUTP:Uridine) | dUTP + Uridine → dUDP + H+ + UMP | cytosol | 2.7.1.48 | ECP030186711_RS11690 | -
URIK7: uridine kinase (dATP:Uridine) | dATP + Uridine → dADP + H+ + UMP | cytosol | 2.7.1.48 | ECP030186711_RS11690 | -
URIK8: uridine kinase (dGTP:Uridine) | dGTP + Uridine → dGDP + H+ + UMP | cytosol | 2.7.1.48 | ECP030186711_RS11690 | -
URIK9: uridine kinase (dTTP:Uridine) | dTTP + Uridine → dTDP + H+ + UMP | cytosol | 2.7.1.48 | ECP030186711_RS11690 | -
YUMPS: yUMP synthetase | alpha-D-Ribose 5-phosphate + uracil ⇌ H2O + Pseudouridine 5-phosphate | cytosol | 4.2.1.70 | (ECP030186711_RS17875 and ECP030186711_RS13055) or (ECP030186711_RS12285 and ECP030186711_RS00630 and ECP030186711_RS07575 and ECP030186711_RS14370 and ECP030186711_RS06820 and ECP030186711_RS06570) | -